One subsystem of KBase model GCF_000189415.1, a genome-scale metabolic model of Weeksella virosa DSM 16922: 5 reactions and 3 genes.
The model file names no subsystems; reactions are grouped by the subsystem or pathway that their identifiers have in BiGG, VMH, KEGG or MetaCyc, so a group may be only a fragment of its pathway.

1. Undecaprenyl-diphosphate phosphohydrolase, EC 3.6.1.27
   H2O + Bactoprenyl diphosphate -> Phosphate + 2 H+ + Undecaprenylphosphate  (cytosol)
   Genes: WEEVI_RS02475

2. UDPMurAc(oyl-L-Ala-D-gamma-Glu-L-Lys-D-Ala-D-Ala):undecaprenyl-phosphate phospho-N-acetylmuramoyl-pentapeptide-transferase, EC 2.7.8.13
   Undecaprenylphosphate + UDPMurAc(oyl-L-Ala-D-gamma-Glu-L-Lys-D-Ala-D-Ala) <-> UMP + MurAc(oyl-L-Ala-D-gamma-Glu-L-Lys-D-Ala-D-Ala)-diphospho- undecaprenol  (cytosol)
   Genes: WEEVI_RS03490

3. UDP-N-acetylmuramoyl-L-alanyl-gamma-D-glutamyl-meso-2,6-diaminopimeloyl-D-alanyl-D-alanine:undecaprenyl-phosphate phospho-N-acetylmuramoyl-pentapeptide-transferase, EC 2.7.8.13
   Undecaprenylphosphate + UDP-N-acetylmuramoyl-L-alanyl-D-glutamyl-6-carboxy-L-lysyl-D-alanyl- D-alanine <-> UMP + Undecaprenyl-diphospho-N-acetylmuramoyl-L-alanyl-D-glutamyl-meso-2-6-diaminopimeloyl-D-alanyl-D-alanine  (cytosol)
   Genes: WEEVI_RS03490

4. UDP-N-acetyl-D-glucosamine:undecaprenyl-diphospho-N-acetylmuramoyl-L-alanyl-gamma-D-glutamyl-meso-2,6-diaminopimeloyl-D-alanyl-D-alanine 4-beta-N-acetylglucosaminlytransferase, EC 2.4.1.227
   UDP-N-acetylglucosamine + Undecaprenyl-diphospho-N-acetylmuramoyl-L-alanyl-D-glutamyl-meso-2-6-diaminopimeloyl-D-alanyl-D-alanine <-> UDP + Undecaprenyl-diphospho-N-acetylmuramoyl--N-acetylglucosamine-L-ala-D-glu-meso-2-6-diaminopimeloyl-D-ala-D-ala  (cytosol)
   Genes: WEEVI_RS03475

5. UDP-N-acetyl-D-glucosamine:N-acetyl-alpha-D-muramyl(oyl-L-Ala-gamma-D-Glu-L-Lys-D-Ala-D-Ala)-diphosphoundecaprenol 4-beta-N-acetylglucosaminlytransferase, EC 2.4.1.227
   UDP-N-acetylglucosamine + MurAc(oyl-L-Ala-D-gamma-Glu-L-Lys-D-Ala-D-Ala)-diphospho- undecaprenol <-> UDP + Undecaprenyl-diphospho-N-acetylmuramoyl-(N-acetylglucosamine)-L-alanyl-gamma-D-glutamyl-L-lysyl-D-alanyl-D-alanine  (cytosol)
   Genes: WEEVI_RS03475

Genes: WEEVI_RS03475, WEEVI_RS03490, WEEVI_RS02475

Subsystem: Peptidoglycan biosynthesis